291112.3 (emmamglass/ProbioticsAndWomensHealth): Glyoxylate and dicarboxylate metabolism
Organism: Photorhabdus asymbiotica
14 reactions and 26 genes.
The model file names no subsystems; reactions are grouped by the subsystem or pathway that their identifiers have in BiGG, VMH, KEGG or MetaCyc, so a group may be only a fragment of its pathway.
Gene identifiers with a prefix, such as pay:PAU_02367, appear to be sequence matches in KEGG and can belong to other species.

1. Phosphoglycolate Phosphatase, Glyoxysomal (rxn35247_c), EC 3.1.3.18
   2-Phosphoglycolate + H2O => Glycolate + Phosphate  (cytosol)
   Genes: pay:PAU_02367 or ciu:G4D55_13580 or pay:PAU_00067

2. Glyoxylate Reductase (Nadp+) (rxn32871_c), EC 1.1.1.26, 1.1.1.79
   NADP + Glycolate <=> NADPH + Glyoxalate + H+  (cytosol)
   Genes: pay:PAU_02507

3. ICL (rxn38159_c), EC 4.1.3.1
   D-threo-Isocitric acid <=> Glyoxalate + Succinate  (cytosol)
   Genes: pay:PAU_00417

4. 2-Keto-4-Hydroxyglutaric Aldolase (rxn18964_c), EC 4.1.3.16, 4.1.3.42
   4-Hydroxy-2-oxoglutarate <=> Pyruvate + Glyoxalate  (cytosol)
   Genes: pay:PAU_00128

5. (S)-2-Hydroxy-Acid Oxidase (rxn34231_c), EC 1.1.3.15
   O2 + Glycolate => H2O2 + Glyoxalate  (cytosol)
   Genes: pef:A7E78_09605

6. Oxalate Decarboxylase (rxn34248_c), EC 4.1.1.2
   Oxalate + H+ => CO2 + Formate  (cytosol)
   Genes: pay:PAU_02307

7. Nad+ Oxidoreductase (rxn33328_c), EC 1.17.1.9, 1.2.1.2
   Formate + NAD => NADH + CO2  (cytosol)
   Genes: dzc:W909_13240 or pay:PAU_04391 or pay:PAU_00743 or pay:PAU_00742 or pay:PAU_04392 or tos:Theos_1375 or pay:PAU_04390 or mbat:BN1208_1194

8. Formyltetrahydrofolate Hydrolase (rxn32194_c), EC 3.5.1.10
   H2O + 10-Formyltetrahydrofolate <=> Formate + H+ + Tetrahydrofolate  (cytosol)
   Genes: pay:PAU_02022

9. Aminomethyltransferase (rxn19763_c), EC 1.4.4.2, 1.8.1.4, 2.1.2.10
   Glycine + Tetrahydrofolate + NAD <=> CO2 + NH3 + 5-10-Methylenetetrahydrofolate + NADH  (cytosol)
   Genes: pay:PAU_01161 or pay:PAU_01159 or pay:PAU_01140 or pay:PAU_01160 or nmv:NITMOv2_0944

10. Hydroxypyruvate Aldose-Ketose-Isomerase (rxn01015_c), EC 5.3.1.22
   Hydroxypyruvate <=> Tartronate semialdehyde  (cytosol)
   Genes: ecm:EcSMS35_4865

11. CAT (rxn31381_c), EC 1.11.1.21, 1.11.1.6
   2 H2O2 => 2 H2O + O2  (cytosol)
   Genes: pay:PAU_01545

12. Ethylmalonyl-Coa:Nadp+ Oxidoreductase (Decarboxylating) (rxn16150_c), EC 1.3.1.85
   Ethylmalonyl-CoA + NADP <=> NADPH + CO2 + Crotonyl-CoA  (cytosol)
   Genes: pay:PAU_02213

13. (2S)-ethylmalonyl-CoA epimerase (rxn16825_c), EC 5.1.99.1
   Ethylmalonyl-CoA <=> (2R)-ethylmalonyl-CoA  (cytosol)
   Genes: plum:A4R40_21640

14. Glycolaldehyde Dehydrogenase (rxn31785_c), EC 1.2.1.21
   H2O + NAD + Glycolaldehyde => NADH + 2 H+ + Glycolate  (cytosol)

Genes: pay:PAU_01161, pay:PAU_01159, pay:PAU_01140, pay:PAU_01160, nmv:NITMOv2_0944, dzc:W909_13240, pay:PAU_04391, pay:PAU_00743, pay:PAU_00742, pay:PAU_04392, tos:Theos_1375, pay:PAU_04390, mbat:BN1208_1194, pay:PAU_02367, ciu:G4D55_13580, pay:PAU_00067, pay:PAU_02307, pay:PAU_00417, ecm:EcSMS35_4865, pay:PAU_02022, pay:PAU_01545, pay:PAU_02213, pay:PAU_02507, plum:A4R40_21640, pay:PAU_00128, pef:A7E78_09605